adenine and adenosine salvage I in an organism or community that the file does not name
Subsystem of C_comes_ATCC27758 (cumbof/muODE), a genome-scale metabolic model of an organism or community that the file does not name. It holds 12 reactions and 1 gene.

1. Adenosine:phosphate alpha-D-ribosyltransferase (rxn01138_c0), EC 2.4.2.1
   Phosphate + Adenosine <=> Ribose 1-phosphate + Adenine  (cytosol)
   Genes: NZ_DS499549_1_29

2. Deoxyadenosine:orthophosphate ribosyltransferase (rxn01859_c0), EC 2.4.2.1
   Phosphate + Deoxyadenosine <=> Adenine + deoxyribose-1-phosphate  (cytosol)
   Genes: NZ_DS499549_1_29

3. Deoxyguanosine:orthophosphate ribosyltransferase (rxn01446_c0), EC 2.4.2.1
   Phosphate + Deoxyguanosine <=> Guanine + deoxyribose-1-phosphate  (cytosol)
   Genes: NZ_DS499549_1_29

4. GMP:diphosphate 5-phospho-alpha-D-ribosyltransferase (rxn00915_c0), EC 2.4.2.22
   PRPP + Guanine => H+ + PPi + GMP  (cytosol)

5. guanosine:phosphate alpha-D-ribosyltransferase (rxn01548_c0), EC 2.4.2.1
   Phosphate + Guanosine <=> Ribose 1-phosphate + Guanine  (cytosol)
   Genes: NZ_DS499549_1_29

6. inosine:phosphate alpha-D-ribosyltransferase (rxn01358_c0), EC 2.4.2.1
   Phosphate + Inosine <=> Ribose 1-phosphate + HYXN  (cytosol)
   Genes: NZ_DS499549_1_29

7. Deoxyinosine:orthophosphate ribosyltransferase (rxn01985_c0), EC 2.4.2.1
   Phosphate + Deoxyinosine <=> HYXN + deoxyribose-1-phosphate  (cytosol)
   Genes: NZ_DS499549_1_29

8. deoxyuridine:orthophosphate 2-deoxy-D-ribosyltransferase (rxn01799_c0), EC 2.4.2.3, 2.4.2.2
   Phosphate + Deoxyuridine <=> Uracil + deoxyribose-1-phosphate  (cytosol)
   Genes: NZ_DS499549_1_29

9. purine-nucleoside:phosphate ribosyltransferase (rxn01684_c0), EC 2.4.2.1
   Phosphate + Nebularine <=> Ribose 1-phosphate + Purine  (cytosol)
   Genes: NZ_DS499549_1_29

10. N-Ribosylnicotinamide:orthophosphate ribosyltransferase (rxn01646_c0), EC 2.4.2.1
   Phosphate + N-Ribosylnicotinamide => H+ + Ribose 1-phosphate + Nicotinamide  (cytosol)
   Genes: NZ_DS499549_1_29

11. Nicotinate D-ribonucleoside:orthophosphate ribosyltransferase (rxn01647_c0), EC 2.4.2.1
   Phosphate + Nicotinate D-ribonucleoside => H+ + Ribose 1-phosphate + Niacin  (cytosol)
   Genes: NZ_DS499549_1_29

12. Xanthosine:orthophosphate ribosyltransferase (rxn01649_c0), EC 2.4.2.1
   Phosphate + Xanthosine => Ribose 1-phosphate + XAN  (cytosol)
   Genes: NZ_DS499549_1_29